Tropane, piperidine and pyridine alkaloid biosynthesis in Streptococcus pneumoniae serotype 2 (strain D39 / NCTC 7466)
Subsystem of Path2Models BMID000000140491, a genome-scale metabolic model of Streptococcus pneumoniae serotype 2 (strain D39 / NCTC 7466). It holds 4 reactions and 4 genes.
The model assigns no subsystems; reactions are grouped by the KEGG pathway of their KEGG reaction, so a group may be only a fragment of its pathway. Arrows are two-way because the pipeline did not curate directions.

reaction | equation | compartment | EC | gene rule | PMID
L-lysine carboxy-lyase (cadaverine-forming) | H(+) + L-lysinium(1+) <=> CO(2) + cadaverine | intracellular | 4.1.1.18 | SPD_0809 or MetaCyc_GIX6_809_MONOMER | -
(S)-2-Amino-6-oxohexanoate hydro-lyase (spontaneous) | H(+) + H2O + L-1-piperideine-6-carboxylate <=> allysine zwitterion | intracellular | 1.4.1.18 | - | -
L-Lysine:NAD+ 6-oxidoreductase (deaminating) | H2O + L-lysinium(1+) + NAD(+) <=> H(+) + NADH(2-) + NH4(+) + allysine zwitterion | intracellular | 1.4.1.18 | - | -
L-Phenylalanine:2-oxoglutarate aminotransferase | 2-oxoglutarate + L-phenylalanine <=> keto-phenylpyruvate + L-glutamate | intracellular | 2.6.1.1, 2.6.1.24, 2.6.1.42, 2.6.1.5, 2.6.1.57, 2.6.1.58, 2.6.1.60, 2.6.1.7, 2.6.1.9 | MetaCyc_GIX6_1373_MONOMER or MetaCyc_GIX6_41_MONOMER | -

Genes: SPD_0809, MetaCyc_GIX6_809_MONOMER, MetaCyc_GIX6_1373_MONOMER, MetaCyc_GIX6_41_MONOMER